Fatty acid biosynthesis in Yersinia pseudotuberculosis B 6863
Subsystem of AGORA2 Yersinia pseudotuberculosis B 6863, a genome-scale metabolic model of Yersinia pseudotuberculosis B 6863, version 2.01. It holds 3 reactions and 2 genes.

1. 3-Hydroxy-OPC4-CoA :NAD+ Oxidoreductase
   3-Hydroxy-OPC4-CoA + Nicotinamide adenine dinucleotide ⇌ 3-Oxo-OPC4-CoA + proton + Nicotinamide adenine dinucleotide - reduced  (cytosol)
   Genes: QZ04_RS02970 or QZ04_RS06370

2. 3-Hydroxy-OPC6-CoA:NAD+ Oxidoreductase
   3-Hydroxy-OPC6-CoA + Nicotinamide adenine dinucleotide ⇌ 3-Oxo-OPC6-CoA + proton + Nicotinamide adenine dinucleotide - reduced  (cytosol)
   Genes: QZ04_RS02970 or QZ04_RS06370

3. 3-Hydroxy-OPC8-CoA:NAD+ Oxidoreductase
   3-Hydroxy-OPC8-CoA + Nicotinamide adenine dinucleotide ⇌ 3-Oxo-OPC8-CoA + proton + Nicotinamide adenine dinucleotide - reduced  (cytosol)
   Genes: QZ04_RS06370 or QZ04_RS02970

Genes: QZ04_RS02970, QZ04_RS06370